# De Novo Triacylglycerol Biosynthesis TG(a-25:0/a-13:0/a-21:0) (PW148649)

Organism: Mus musculus
Category: Metabolic
Propagated by homology from PW040032

## Summary
A triglyceride (TG, triacylglycerol, TAG, or triacylglyceride) is an ester derived from glycerol and three fatty acids. Triglycerides are the main constituents of body fat in humans and other animals, as well as vegetable fat. They are also present in the blood to enable the bidirectional transference of adipose fat and blood glucose from the liver, and are a major component of human skin oils. (Wikipedia) De novo biosynthesis of triglycerides is also known as the phosphatidic acid pathway, and it is mainly associated with the liver and adipose tissue. All membrane-localized enzymes are coloured dark green in the image. First, dihydroxyacetone phosphate (or glycerone phosphate) from glycolysis is used by the cytosolic enzyme glycerol-3-phosphate dehydrogenase [NAD(+)] to synthesize sn-glycerol 3-phosphate. Second, the mitochondrial outer membrane enzyme glycerol-3-phosphate acyltransferase esterifies an acyl-group to the sn-1 position of sn-glycerol 3-phosphate to form 1-acyl-sn-glycerol 3-phosphate (lysophosphatidic acid or LPA). The next three steps are localized to the endoplasmic reticulum membrane. The enzyme 1-acyl-sn-glycerol-3-phosphate acyltransferase converts LPA into phosphatidic acid (1,2-diacyl-sn-glycerol 3-phosphate) by esterifying an acyl-group to the sn-2 position of the glycerol backbone. Next, magnesium-dependent phosphatidate phosphatase catalyzes the conversion of phosphatidic acid into diacylglycerol. Last, the enzyme diacylglycerol O-acyltransferase synthesizes triacylglycerol from diacylglycerol and a fatty acyl-CoA.

## Proteins
Glycerol-3-phosphate dehydrogenase [NAD(+)], cytoplasmic (Gpd1, P13707)

## Metabolites
Anteisoheneicosanoyl-CoA; Anteisopentacosanoyl-CoA; Anteisotridecanoyl-CoA; Coenzyme A; DG(a-25:0/a-13:0/0:0); Dihydroxyacetone phosphate; Glycerol 3-phosphate; Hydrogen Ion; LysoPA(a-25:0/0:0); NAD; NADH; PA(a-25:0/a-13:0); Phosphate; TG(a-25:0/a-13:0/a-21:0); Water

## Reactions among these elements
1. Dihydroxyacetone phosphate + NADH => Glycerol 3-phosphate + NAD; catalysed by Glycerol-3-phosphate dehydrogenase [NAD(+)], cytoplasmic (Gpd1)
2. Anteisopentacosanoyl-CoA + Glycerol 3-phosphate => Coenzyme A + LysoPA(a-25:0/0:0); catalysed by Glycerol-3-phosphate acyltransferase (Gpam)
3. LysoPA(a-25:0/0:0) + Anteisotridecanoyl-CoA => Coenzyme A + PA(a-25:0/a-13:0); catalysed by 1-Acyl-sn-glycerol-3-phosphate acyltransferase (Agpat2)
4. PA(a-25:0/a-13:0) + Water => DG(a-25:0/a-13:0/0:0) + Phosphate; catalysed by Phosphatidate phosphatase (Lpin1)
5. DG(a-25:0/a-13:0/0:0) + Anteisoheneicosanoyl-CoA => TG(a-25:0/a-13:0/a-21:0) + Coenzyme A; catalysed by Diacylglycerol O-acyltransferase